One subsystem of Casini2022 - Methanothermobacter thermautotrophicus Z-245 (zoey-rw/soil_microbe_GEMs), a genome-scale metabolic model of Methanothermobacter thermautotrophicus: 10 reactions and 7 genes.

1. Archaetidylserine (AS) synthase, EC 2.7.8.38
   L-Serine + unsaturated CDP-2,3-digeranylgeranyl-sn-glycerol, CDP-archaeol, unsaturated and phosphorylated CDP-archaeol → CMP, Cytidine-5'-monophosphate, Cytidylic acid, Cytidine monophosphate + Intracellular proton, H+_c + 2,3-di-O-geranylgeranyl-sn-glyceroserine, unsaturated archaetidylserine, 2,3-bis-O-(geranylgeranyl)-sn-glycero-1-phospho-L-serine, unsaturated PS-AR  (cytosol)
   Genes: ISG36_RS04990

2. archaetidylglycerol (AG) (phosphate) synthase
   glycerol 1-phosphate, Glycerol-3-phosphate + unsaturated CDP-2,3-digeranylgeranyl-sn-glycerol, CDP-archaeol, unsaturated and phosphorylated CDP-archaeol ⇌ CMP, Cytidine-5'-monophosphate, Cytidylic acid, Cytidine monophosphate + Intracellular proton, H+_c + 2,3-di-O-geranyl-sn-glycerol-1-phospho-3'-sn-glycerol phosphate  (cytosol)
   Genes: ISG36_RS04985

3. unsaturated archaetidylglycerol phosphate phosphatase, AG biosynthesis
   H2O + 2,3-di-O-geranyl-sn-glycerol-1-phospho-3'-sn-glycerol phosphate ⇌ Phosphate + 2,3-di-O-geranyl-sn-glycerol-1-phospho-3'-sn-glycerol, unsaturated gGG-AR  (cytosol)
   Genes: ISG36_RS03875

4. archaetidylglycerol (AG) reduction, saturated archaetidylglycerol, EC 1.3.7.11
   16 Intracellular proton, H+_c + 8 reduced ferredoxin + 2,3-di-O-geranyl-sn-glycerol-1-phospho-3'-sn-glycerol, unsaturated gGG-AR ⇌ 8 oxidized ferredoxin + 2,3-di-O-phytanyl-sn-glycerol-1-phospho-3'-sn-glycerol, saturated archaetidylglycerol, gGG-AR  (cytosol)
   Genes: (ISG36_RS01375 and ISG36_RS01380) or (ISG36_RS08375 and ISG36_RS08380)

5. Archaetidylserine (AS) reduction, saturated archaetidylserine, EC 1.3.7.11
   2,3-di-O-geranylgeranyl-sn-glyceroserine, unsaturated archaetidylserine, 2,3-bis-O-(geranylgeranyl)-sn-glycero-1-phospho-L-serine, unsaturated PS-AR + 8 reduced ferredoxin + 16 Intracellular proton, H+_c ⇌ 2,3-O-phytanyl-sn-glycero-1-phosphoserine, saturated archaetidylserine + 8 oxidized ferredoxin  (cytosol)
   Genes: (ISG36_RS01375 and ISG36_RS01380) or (ISG36_RS08375 and ISG36_RS08380)

6. archaetidylethanolamine reduction, (saturated archaetidylethanolamine biosynthesis), EC 1.3.7.11
   16 Intracellular proton, H+_c + 8 reduced ferredoxin + unsaturated archaetidylethanolamine (PE) PE-AR (uns) ⇌ 8 oxidized ferredoxin + saturated archaetidylethanolamine (PE) PE-AR  (cytosol)
   Genes: (ISG36_RS01375 and ISG36_RS01380) or (ISG36_RS08375 and ISG36_RS08380)

7. archaetidylinositol reduction, (saturated archaetidylinositol biosynthesis), EC 1.3.7.11
   16 Intracellular proton, H+_c + 8 reduced ferredoxin + unsaturated archaetidylinositol (AI) or (PI), 2,3-di-O-geranyl-sn-glycero-1-phospho-myo-inositol, PI-AR ⇌ 8 oxidized ferredoxin + saturated archaetidylinositol, 2,3-O-phytanyl-sn-glycero-1-phospho-myo-inositol, (PI saturated)  (cytosol)
   Genes: (ISG36_RS01375 and ISG36_RS01380) or (ISG36_RS08375 and ISG36_RS08380)

8. Digeranylgeranylglycerophospholipid reductase (DGGR): saturation of CDP archeol (ferredoxin), EC 1.3.7.11
   unsaturated CDP-2,3-digeranylgeranyl-sn-glycerol, CDP-archaeol, unsaturated and phosphorylated CDP-archaeol + 8 reduced ferredoxin + 16 Intracellular proton, H+_c ⇌ Saturated CPD archaeol, 2,3-bis-O-phytanyl-sn-glycerol 1-phosphate, core AR still with phosphorous + 8 oxidized ferredoxin  (cytosol)
   Genes: (ISG36_RS01375 and ISG36_RS01380) or (ISG36_RS08375 and ISG36_RS08380)

9. Asd: archaetidylserine decarboxylase, unsaturated archaetidylethanolamine biosynthesis
   Intracellular proton, H+_c + 2,3-di-O-geranylgeranyl-sn-glyceroserine, unsaturated archaetidylserine, 2,3-bis-O-(geranylgeranyl)-sn-glycero-1-phospho-L-serine, unsaturated PS-AR → CO2 + unsaturated archaetidylethanolamine (PE) PE-AR (uns)  (cytosol)
   Genes: ISG36_RS04985

10. unsaturated archaetidylinositol phosphate phosphatase, AI biosynthesis
   unsaturated archaetidylinositol phosphate, AIP + H2O ⇌ Phosphate + unsaturated archaetidylinositol (AI) or (PI), 2,3-di-O-geranyl-sn-glycero-1-phospho-myo-inositol, PI-AR  (cytosol)
   Genes: ISG36_RS03875

Genes: ISG36_RS04990, ISG36_RS01375, ISG36_RS01380, ISG36_RS08375, ISG36_RS08380, ISG36_RS04985, ISG36_RS03875

Subsystem: Lipid Biosynthesis (Phospholipid)